Pathway: Carbapenem biosynthesis - Bifidobacterium breve 12L
KEGG pathway bbre00332
Organism: Bifidobacterium breve 12L (Prokaryotes > Bacteria > Actinomycetota > Bifidobacterium)
The steps and any description are KEGG's general ones. This genome's genes are matched to them by orthology.
Class: Metabolism > Biosynthesis of other secondary metabolites

Carbapenems are broad-spectrum beta-lactam antibiotics, which are often considered as the antibiotics of last resort. A naturally occurring carbapenem, thienamycin, was first discovered in Streptomyces cattleya. This diagram shows how a simple carbapenem, carbapenem-3-carboxylate, is synthesized from malonyl-CoA and pyrroline-5-carboxylate. For structurally complex carbapenems, such as thienamycin, olivanic acid, epi-thienamycin and carbapenems of the OA-6129 group, uncertainty remains about the mechanism and timing for the inversion of the C-5 carbapenam bridgehead, the desaturation of the C-2/C-3 bond and the attachment of the C-2 and C-6 side chains.

Reactions
  L-Glutamate => L-Glutamyl 5-phosphate. ATP + L-Glutamate <=> ADP + L-Glutamyl 5-phosphate (R00239, EC 2.7.2.11). Catalysed by glutamate 5-kinase: proB (B12L_1663).
  L-Glutamyl 5-phosphate => L-Glutamate 5-semialdehyde. L-Glutamate 5-semialdehyde + Orthophosphate + NADP+ <=> L-Glutamyl 5-phosphate + NADPH + H+ (R03313, EC 1.2.1.41). Catalysed by glutamate-5-semialdehyde dehydrogenase: B12L_0639.
